One subsystem of AGORA2 Escherichia coli SE15, a genome-scale metabolic model of Escherichia coli SE15, version 2.01: 22 reactions and 22 genes.

1. 3-hydroxycinnamate hydroxylase, EC 1.14.13.-
   3-hydroxycinnamic acid + H+ + NADH + O2 => 2,3-dihydroxicinnamic acid + H2O + NAD+  (cytosol)
   Genes: ECSF_RS01665
   MetaNetX MNXR156

2. 3-(3-hydroxy-phenyl)propionate hydroxylase, EC 1.14.13.-
   3-(3-hydroxy-phenyl)propionate + H+ + NADH + O2 => 3-(2,3-Dihydroxyphenyl)propanoate + H2O + NAD+  (cytosol)
   Genes: ECSF_RS01665
   MetaNetX MNXR162

3. 3-deoxy-D-arabino-heptulosonate 7-phosphate synthetase, EC 4.1.2.15
   D-Erythrose 4-phosphate + H2O + Phosphoenolpyruvate => 2-Dehydro-3-deoxy-D-arabino-heptonate 7-phosphate + phosphate  (cytosol)
   Genes: unknown gene and (ECSF_RS13030 or ECSF_RS08305 or ECSF_RS03620) and unknown gene
   MetaNetX MNXR1486

4. 3-dehydroquinate synthase, EC 4.2.3.4
   2-Dehydro-3-deoxy-D-arabino-heptonate 7-phosphate => 3-Dehydroquinate + phosphate  (cytosol)
   Genes: ECSF_RS17105
   MetaNetX MNXR1594

5. 3-dehydroquinate dehydratase, irreversible, EC 4.2.1.10
   3-Dehydroquinate => 3-Dehydroshikimate + H2O  (cytosol)
   Genes: ECSF_RS08240
   MetaNetX MNXR55233

6. shikimate dehydrogenase, EC 1.1.1.25
   3-Dehydroshikimate + H+ + NADPH <=> NADP+ + Shikimate  (cytosol)
   Genes: ECSF_RS16585 or ECSF_RS08235
   MetaNetX MNXR55917

7. shikimate kinase, EC 2.7.1.71
   ATP + Shikimate => ADP + H+ + Shikimate 5-phosphate  (cytosol)
   Genes: 431946.3.3345_1.peg
   MetaNetX MNXR4842

8. 3-phosphoshikimate 1-carboxyvinyltransferase, EC 2.5.1.19
   Phosphoenolpyruvate + Shikimate 5-phosphate <=> 5-O-(1-Carboxyvinyl)-3-phosphoshikimate + phosphate  (cytosol)
   Genes: 431946.3.869_6.peg
   MetaNetX MNXR4464

9. chorismate synthase, EC 4.2.3.5
   5-O-(1-Carboxyvinyl)-3-phosphoshikimate => chorismate + phosphate  (cytosol)
   Genes: 431946.3.2305_9.peg
   MetaNetX MNXR1160

10. chorismate mutase, EC 5.4.99.5
   chorismate => Prephenate  (cytosol)
   Genes: 431946.3.2546_10_13.peg or 431946.3.2547_10_23.peg or 431946.3.435_10.peg
   MetaNetX MNXR1159

11. L-arogenate:2-oxoglutarate aminotransferase, EC 2.6.1.57
   L-Arogenate + Oxaloacetate <=> L-aspartate + Prephenate  (cytosol)
   Genes: 431946.3.1416_21.peg or 431946.3.1996_20.peg or 431946.3.4075_16.peg or 431946.3.889_16_21.peg or 431946.3.889_16_21.peg
   MetaNetX MNXR8691

12. prephenate dehydratase, EC 4.2.1.51
   H+ + Prephenate => CO2 + H2O + keto-phenylpyruvate  (cytosol)
   Genes: 431946.3.2546_10_13.peg
   MetaNetX MNXR4404

13. Phenylalanine Transaminase, EC 2.6.1.1, 2.6.1.42, 2.6.1.5, 2.6.1.57, 2.6.1.58, 2.6.1.9
   2-Oxoglutarate + L-phenylalanine <=> L-glutamate + keto-phenylpyruvate  (cytosol)
   Genes: 431946.3.1416_21.peg or 431946.3.1996_20.peg or 431946.3.4075_16.peg or 431946.3.889_16_21.peg or 431946.3.889_16_21.peg
   Rhea 25155; KEGG R00694; MetaNetX MNXR102631

14. Phenylpyruvate:Oxygen Oxidoreductase (Hydroxylating, Decarboxylating), EC 1.13.11.27
   O2 + keto-phenylpyruvate => 2-Hydroxyphenylacetate + CO2  (cytosol)
   Genes: ECSF_RS21795
   Rhea 31110; KEGG R01372; MetaNetX MNXR103126

15. 2-hydroxy-6-ketonona-2,4-dienedioic acid hydrolase, EC 3.7.1.-
   H2O + 2-Hydroxy-6-oxonona-2,4-diene-1,9-dioate => H+ + 2-Oxopent-4-enoate + Succinate  (cytosol)
   Genes: ECSF_RS01675
   MetaNetX MNXR71753

16. 2-oxopent-4-enoate hydratase, EC 4.2.1.80
   H2O + 2-Oxopent-4-enoate => 4-Hydroxy-2-oxopentanoate  (cytosol)
   Genes: ECSF_RS01680
   MetaNetX MNXR69594

17. 4-hydroxy-2-oxopentanoate aldolase, EC 4.1.3.39
   4-Hydroxy-2-oxopentanoate => Acetaldehyde + Pyruvate  (cytosol)
   Genes: ECSF_RS01690
   MetaNetX MNXR2997

18. 2-hydroxy-6-ketononotrienedioate hydrolase, EC 3.7.1.14
   H2O + 2-hydroxy-6-ketononatrienedioate => Fumarate + H+ + 2-Oxopent-4-enoate  (cytosol)
   Genes: ECSF_RS01675
   MetaNetX MNXR79300

19. Melilotate 3-monooxygenase, EC 1.14.13.4
   H+ + Melilotate + NADH + O2 => 3-(2,3-Dihydroxyphenyl)propanoate + H2O + NAD+  (cytosol)
   Genes: ECSF_RS01665
   MetaNetX MNXR7422

20. Phenylacetate Coenzyme A Ligase, EC 6.2.1.30
   ATP + CoA + phenylacetate => AMP + phenylacetyl-CoA(4-) + Diphosphate  (cytosol)
   Rhea 20959; KEGG R02539; MetaNetX MNXR102315

21. predicted multicomponent oxygenase/reductase subunit for phenylacetic acid degradation, EC 1.14.13.149
   H2O + O2 + phenylacetyl-CoA(4-) => cis-dihydrodiol derivative of phenylacetyl-CoA  (cytosol)

22. Beta-ketoadipyl-CoA thiolase, EC 2.3.1.16
   CoA + cis-dihydrodiol derivative of phenylacetyl-CoA + H2O => Acetyl-CoA + 3-hydroxyadipyl-CoA  (cytosol)

Subsystem: Phenylalanine metabolism